Glucosinolate biosynthesis in an organism or community that the file does not name
Subsystem of 645463.3.PATRIC.KEGGprot.bhi (csbl/cdifficile_diet_interactions), a genome-scale metabolic model of an organism or community that the file does not name. It holds 6 reactions and 1 gene.
The model file names no subsystems; reactions are grouped by the subsystem or pathway that their identifiers have in BiGG, VMH, KEGG or MetaCyc, so a group may be only a fragment of its pathway.
Identifiers like cdf:CD630_09900 are KEGG genes, often of other species, which seem to stand in for this genome's matching genes.

1. 2-(2'-methylthio)ethylmalate hydroxymutase (rxn13975_c), EC 5.4.4.-
   2-(2'-Methylthio)ethylmalate <=> 3-(2'-Methylthio)ethylmalate  (cytosol)
   Genes: cdf:CD630_09900

2. 2-(3'-methylthio)heptylmalate hydroxymutase (rxn14156_c), EC 5.4.4.-
   2-(7'-Methylthio)heptylmalate <=> 3-(7'-Methylthio)heptylmalate  (cytosol)
   Genes: cdf:CD630_09900

3. 2-(3'-methylthio)butylmalate hydroxymutase (rxn14059_c), EC 5.4.4.-
   2-(4'-Methylthio)butylmalate <=> 3-(4'-Methylthio)butylmalate  (cytosol)
   Genes: cdf:CD630_09900

4. 2-(3'-methylthio)pentylmalate hydroxymutase (rxn14278_c), EC 5.4.4.-
   2-(5'-Methylthio)pentylmalate <=> 3-(5'-Methylthio)pentylmalate  (cytosol)
   Genes: cdf:CD630_09900

5. 2-(3'-methylthio)hexylmalate hydroxymutase (rxn13995_c), EC 5.4.4.-
   2-(6'-Methylthio)hexylmalate <=> 3-(6'-Methylthio)hexylmalate  (cytosol)
   Genes: cdf:CD630_09900

6. 2-(3'-methylthio)propylmalate hydroxymutase (rxn14248_c), EC 5.4.4.-
   2-(3'-Methylthio)propylmalate <=> 3-(3'-Methylthio)propylmalate  (cytosol)
   Genes: cdf:CD630_09900